Path2Models BMID000000142670: Folate biosynthesis
Organism: Blattabacterium sp. (Blaberus giganteus)
19 reactions and 7 genes.
The model assigns no subsystems; reactions are grouped by the KEGG pathway of their KEGG reaction, so a group may be only a fragment of its pathway. Arrows are two-way because the pipeline did not curate directions.

reaction | equation | compartment | EC | gene rule | PMID
dihydrofolate:NAD+ oxidoreductase | H(+) + NADH(2-) + folate <-> dihydrofolate(2-) + NAD(+) | intracellular | 1.5.1.3 | BGIGA_187 | -
5,6,7,8-tetrahydrofolate:NAD+ oxidoreductase | H(+) + NADH(2-) + dihydrofolate(2-) <-> (6S)-5,6,7,8-tetrahydrofolate + NAD(+) | intracellular | 1.5.1.3 | BGIGA_187 | -
5,6,7,8-tetrahydrofolate:NAD+ oxidoreductase | 2 H(+) + 2 NADH(2-) + folate <-> (6S)-5,6,7,8-tetrahydrofolate + 2 NAD(+) | intracellular | 1.5.1.3 | BGIGA_187 | -
5,6,7,8-tetrahydrofolate:NADP+ oxidoreductase | H(+) + dihydrofolate(2-) + NADPH <-> NADP(+) + (6S)-5,6,7,8-tetrahydrofolate | intracellular | 1.5.1.3 | BGIGA_187 | -
dihydrofolate:NADP+ oxidoreductase | H(+) + NADPH + folate <-> dihydrofolate(2-) + NADP(+) | intracellular | 1.5.1.3 | BGIGA_187 | -
7,8-dihydropteroate:L-glutamate ligase (ADP-forming) | H(+) + dihydrofolate(2-) + ADP + phosphate <-> ATP + L-glutamate + 7,8-dihydropteroate | intracellular | 6.3.2.12, 6.3.2.17 | BGIGA_444 | -
2-amino-4-hydroxy-6-hydroxymethyl-7,8-dihydropteridine-diphosphate:4-aminobenzoate 2-amino-4-hydroxydihydropteridine-6-methenyltransferase | 2-Amino-4-hydroxy-6-hydroxymethyl-7,8-dihydropteridine diphosphate + 4-aminobenzoate <-> diphosphate(3-) + 7,8-dihydropteroate | intracellular | 2.5.1.15 | BGIGA_524 | -
2-amino-4-hydroxy-6-hydroxymethyl-7,8-dihydropteridine:4-aminobenzoate 2-amino-4-hydroxydihydropteridine-6-methenyltransferase | H2O + 7,8-dihydropteroate <-> 4-aminobenzoate + 2-amino-6-(hydroxymethyl)-7,8-dihydropteridin-4-ol | intracellular | 2.5.1.15 | BGIGA_524 | -
ATP:2-amino-4-hydroxy-6-hydroxymethyl-7,8-dihydropteridine 6'-pyrophosphotransferase | H(+) + 2-Amino-4-hydroxy-6-hydroxymethyl-7,8-dihydropteridine diphosphate + AMP <-> ATP + 2-amino-6-(hydroxymethyl)-7,8-dihydropteridin-4-ol | intracellular | 2.7.6.3 | BGIGA_014 | -
2-amino-4-hydroxy-6-(D-erythro-1,2,3-trihydroxypropyl)-7,8-dihydropteridine glycolaldehyde-lyase | 7,8-dihydroneopterin <-> glycolaldehyde + 2-amino-6-(hydroxymethyl)-7,8-dihydropteridin-4-ol | intracellular | 4.1.2.25 | BGIGA_341 | -
Tetrahydrofolyl-[Glu](n):L-glutamate gamma-ligase (ADP-forming) | Tetrahydrofolyl-[Glu](n) + ATP + L-glutamate <-> Tetrahydrofolyl-[Glu](n) + ADP + phosphate | intracellular | 6.3.2.17 | BGIGA_444 | -
Tetrahydrofolate:L-glutamate gamma-ligase (ADP-forming) | ATP + (6S)-5,6,7,8-tetrahydrofolate + L-glutamate <-> a tetrahydrofolate-glutamate + ADP + phosphate | intracellular | 6.3.2.17 | BGIGA_444 | -
5,6,7,8-tetrahydrofolate:NADP+ oxidoreductase | 2 H(+) + 2 NADPH + folate <-> 2 NADP(+) + (6S)-5,6,7,8-tetrahydrofolate | intracellular | 1.5.1.3 | BGIGA_187 | -
GTP 8,9-hydrolase | H(+) + H2O + GTP <-> Formamidopyrimidine nucleoside triphosphate | intracellular | 3.5.4.16 | BGIGA_069 | -
formamidopyrimidine nucleoside triphosphate amidohydrolase | H2O + Formamidopyrimidine nucleoside triphosphate <-> 2 H(+) + formate + triaminopyrimidine triphosphate | intracellular | 3.5.4.16 | BGIGA_069 | -
2,5-Diaminopyrimidine nucleoside triphosphate mutase | H(+) + triaminopyrimidine triphosphate <-> 2,5-Diamino-6-(5'-triphosphoryl-3',4'-trihydroxy-2'-oxopentyl)- amino-4-oxopyrimidine | intracellular | 3.5.4.16 | BGIGA_069 | -
2-Amino-4-hydroxy-6-(erythro-1,2,3-trihydroxypropyl) dihydropteridine triphosphate hydrolase | H(+) + H2O + 7,8-dihydroneopterin 3'-triphosphate(4-) <-> 2,5-Diamino-6-(5'-triphosphoryl-3',4'-trihydroxy-2'-oxopentyl)- amino-4-oxopyrimidine | intracellular | 3.5.4.16 | BGIGA_069 | -
2-amino-4-hydroxy-6-(erythro-1,2,3-trihydroxypropyl) dihydropteridine triphosphate lyase | H(+) + triphosphate(4-) + 6-pyruvoyl-5,6,7,8-tetrahydropterin <-> H(+) + 7,8-dihydroneopterin 3'-triphosphate(4-) | intracellular | 4.2.3.12 | BGIGA_437 | -
7,8-dihydroneopterin 3'-triphosphate acetaldehyde-lyase (6-carboxy-5,6,7,8-tetrahydropterin and triphosphate-forming) | H(+) + H2O + 7,8-dihydroneopterin 3'-triphosphate(4-) <-> 2 H(+) + 6-carboxy-5,6,7,8-tetrahydropterin + triphosphate(4-) + acetaldehyde | intracellular | 4.1.2.50 | BGIGA_437 | -